# Ether lipid metabolism - Salmonella enterica subsp. enterica serovar 4,[5],12:i:- 08-1736
KEGG pathway seen00565
Organism: Salmonella enterica subsp. enterica serovar 4,[5],12:i:- 08-1736 (Prokaryotes > Bacteria > Enterobacteria > Salmonella)
The steps and any description are KEGG's general ones. This genome's genes are matched to them by orthology.
Class: Metabolism > Lipid metabolism

Genes:
- SE451236_01120: phospholipase
